AGORA2 Escherichia coli P0299438 8: Nucleotide interconversion
Organism: Escherichia coli P0299438 8
77 reactions and 46 genes.

1. 2,3-Cyclic UMP 3-nucleotidohydrolase (23PDE2), EC 3.1.4.16
   2,3-cyclic UMP(1-) + H2O => 3-UMP(2-) + H+  (cytosol)
   Genes: ECP02994388_RS25160
   MetaNetX MNXR34

2. 2,3-Cyclic CMP 3-nucleotidohydrolase (23PDE4), EC 3.1.4.16
   2,3-Cyclic CMP + H2O => 3-cmp + H+  (cytosol)
   Genes: ECP02994388_RS25160
   MetaNetX MNXR35

3. 2,3-Cyclic AMP 3-nucleotidohydrolase (23PDE7), EC 3.1.4.16
   2,3-Cyclic AMP + H2O => 3-AMP(2-) + H+  (cytosol)
   Genes: ECP02994388_RS25160
   MetaNetX MNXR36

4. 2,3-Cyclic GMP 3-nucleotidohydrolase (23PDE9), EC 3.1.4.16
   2,3-Cyclic GMP + H2O => 3-GMP + H+  (cytosol)
   Genes: ECP02994388_RS25160
   MetaNetX MNXR37

5. Adenylate Kinase (ADK1), EC 2.7.4.3
   AMP + ATP <=> 2 ADP  (cytosol)
   Genes: 1116043.3.705_17.peg
   Rhea 12976; KEGG R00127; MetaNetX MNXR95450

6. adenylate kinase (Inorganic triphosphate) (ADK2), EC 2.7.4.3
   AMP + triphosphate(5-) <=> ADP + Diphosphate  (cytosol)
   Genes: ECP02994388_RS03705
   MetaNetX MNXR480

7. Adentylate Kinase (GTP) (ADK3), EC 2.7.4.10, 2.7.4.4
   AMP + GTP <=> ADP + GDP  (cytosol)
   Genes: 1116043.3.705_17.peg
   MetaNetX MNXR95452

8. Adenylate Cyclase (ADNCYC), EC 4.6.1.1
   ATP => 3,5-cyclic AMP(1-) + Diphosphate  (cytosol)
   Genes: (ECP02994388_RS18605 or ECP02994388_RS22780) or (ECP02994388_RS22780 or ECP02994388_RS18605)
   Rhea 15392; KEGG R00089; MetaNetX MNXR95444

9. ADPribose Diphosphatase (ADPRDP), EC 3.6.1.13
   ADPribose + H2O => AMP + 2 H+ + alpha-D-Ribose 5-phosphate  (cytosol)
   Genes: ECP02994388_RS18500
   MetaNetX MNXR95480

10. AMP nucleosidase (AMPN), EC 3.2.2.4
   AMP + H2O => Adenine + alpha-D-Ribose 5-phosphate  (cytosol)
   Genes: ECP02994388_RS12475
   MetaNetX MNXR68363

11. adenine deaminase (ADD), EC 3.5.4.2
   Adenine + H2O + H+ => Hypoxanthine + Ammonium  (cytosol)
   Genes: ECP02994388_RS22050
   Rhea 23691; KEGG R01244; MetaNetX MNXR95443

12. hypoxanthine dehydrogenase (HXAND), EC 1.17.1.4
   H2O + Hypoxanthine + NAD+ => H+ + NADH + Xanthine  (cytosol)
   Genes: ECP02994388_RS02660 or ECP02994388_RS16990 or ECP02994388_RS16995
   Rhea 24673; KEGG R01768; MetaNetX MNXR100747

13. Purine-Nucleoside Phosphorylase (Xanthosine) (PUNP7), EC 2.4.2.-, 2.4.2.1
   phosphate + xanthosine <=> alpha-D-Ribose 1-phosphate + Xanthine  (cytosol)
   Genes: ECP02994388_RS25935
   Rhea 27641; KEGG R02297; MetaNetX MNXR103349

14. Purine-Nucleoside Phosphorylase (Adenosine) (PUNP1), EC 2.4.2.1
   Adenosine + phosphate <=> Adenine + alpha-D-Ribose 1-phosphate  (cytosol)
   Genes: ECP02994388_RS25935
   Rhea 27645; KEGG R01561; MetaNetX MNXR103343

15. Ap4A hydrolase (AP4AH), EC 3.6.1.41
   P(1),P(4)-bis(5-adenosyl) tetraphosphate(4-) + H2O => 2 ADP + 2 H+  (cytosol)
   Genes: ECP02994388_RS01435
   MetaNetX MNXR734

16. 3, 5-Bisphosphate Nucleotidase (BPNT), EC 3.1.3.7, 3.1.3.97
   H2O + adenosine 3,5-bismonophosphate(4-) => AMP + phosphate  (cytosol)
   Genes: ECP02994388_RS25165
   Rhea 10043; KEGG R00188; MetaNetX MNXR96321

17. ATPcytidine 5-Phosphotransferase (CYTDK1), EC 2.7.1.213, 2.7.1.48
   ATP + Cytidine => ADP + CMP + H+  (cytosol)
   Genes: ECP02994388_RS12855
   Rhea 24677; KEGG R00513; MetaNetX MNXR97041

18. cytidine kinase (GTP) (CYTDK2), EC 2.7.1.213, 2.7.1.48
   Cytidine + GTP => CMP + GDP + H+  (cytosol)
   Genes: ECP02994388_RS12855
   Rhea 28165; KEGG R00517; MetaNetX MNXR97042

19. Cytidylate Kinase (CMP) (CYTK1), EC 2.7.4.14, 2.7.4.25
   ATP + CMP <=> ADP + CDP  (cytosol)
   Genes: ECP02994388_RS06310
   Rhea 11603; KEGG R00512; MetaNetX MNXR97047

20. adenylate kinase (CTP) (ADK5)
   AMP + CTP <=> ADP + CDP  (cytosol)
   Genes: 1116043.3.705_17.peg

21. Nucleoside-Diphosphate Kinase (ATP:CDP) (NDPK3), EC 2.7.4.6
   ATP + CDP <=> ADP + CTP  (cytosol)
   Genes: ECP02994388_RS15280
   Rhea 25240; KEGG R00570; MetaNetX MNXR101936

22. dCTP deaminase (DCTPD2), EC 3.5.4.13
   CTP + H2O + H+ => Ammonium + UTP  (cytosol)
   Genes: ECP02994388_RS12850
   MetaNetX MNXR82167

23. CTP Synthase (NH3) (CTPS1), EC 6.3.4.2
   ATP + Ammonium + UTP => ADP + CTP + 2 H+ + phosphate  (cytosol)
   Genes: ECP02994388_RS16505
   Rhea 16600; KEGG R00571; MetaNetX MNXR96944

24. ribonucleoside-triphosphate reductase (CTP) (RNTR3), EC 1.17.4.2
   CTP + Reduced thioredoxin => dCTP + H2O + Oxidized thioredoxin  (cytosol)
   Genes: ECP02994388_RS25275
   KEGG R02022; MetaNetX MNXR104076

25. adenylate kinase (dCTP) (ADK8)
   AMP + dCTP <=> ADP + dCDP  (cytosol)
   Genes: 1116043.3.705_17.peg

26. Cytidylate Kinase (dCMP) (CYTK2), EC 2.7.4.13, 2.7.4.14, 2.7.4.25
   ATP + dCMP <=> ADP + dCDP  (cytosol)
   Genes: ECP02994388_RS06310
   Rhea 25097; KEGG R01665; MetaNetX MNXR97053

27. Nucleoside-Diphosphate Kinase (ATP:dCDP) (NDPK7), EC 2.7.4.6
   ATP + dCDP <=> ADP + dCTP  (cytosol)
   Genes: ECP02994388_RS15280
   Rhea 27681; KEGG R02326; MetaNetX MNXR101939

28. dCTP deaminase (DCTPD), EC 3.5.4.13
   dCTP + H2O + H+ => dUTP + Ammonium  (cytosol)
   Genes: ECP02994388_RS12850
   Rhea 22683; KEGG R02325; MetaNetX MNXR97201

29. adenylate kinase (dUTP) (ADK11)
   AMP + dUTP <=> ADP + dUDP  (cytosol)
   Genes: 1116043.3.705_17.peg

30. Nucleoside-Diphosphate Kinase (ATP:dUDP) (NDPK6), EC 2.7.4.6
   ATP + dUDP <=> ADP + dUTP  (cytosol)
   Genes: ECP02994388_RS15280
   Rhea 28585; KEGG R02331; MetaNetX MNXR101938

31. UTPcytidine 5-phosphotransferase (CYTDK4), EC 2.7.1.48
   Cytidine + UTP => CMP + H+ + UDP  (cytosol)
   Genes: ECP02994388_RS12855
   MetaNetX MNXR73672

32. Nucleoside-Diphosphate Kinase (ATP:UDP) (NDPK2), EC 2.7.4.6
   ATP + UDP <=> ADP + UTP  (cytosol)
   Genes: 1116043.3.2956_16.peg
   Rhea 25101; KEGG R00156; MetaNetX MNXR101935

33. ribonucleoside-triphosphate reductase (UTP) (RNTR4), EC 1.17.4.2
   Reduced thioredoxin + UTP => dUTP + H2O + Oxidized thioredoxin  (cytosol)
   Genes: ECP02994388_RS25275
   KEGG R02023; MetaNetX MNXR104079

34. Uridine triphosphate:AMP phosphotransferase (UTPATPT), EC 2.7.4.10
   AMP + UTP <=> ADP + UDP  (cytosol)
   Genes: 1116043.3.705_17.peg
   MetaNetX MNXR73615

35. Ribonucleoside-Diphosphate Reductase (CDP) (RNDR3), EC 1.17.4.1
   CDP + Reduced thioredoxin => dCDP + H2O + Oxidized thioredoxin  (cytosol)
   Genes: ECP02994388_RS13955 or (ECP02994388_RS15930 and ECP02994388_RS15925 and ECP02994388_RS15920) or ECP02994388_RS13950
   KEGG R02024; MetaNetX MNXR104064

36. Deoxyguanylate Kinase (dGMP:ATP) (DGK1), EC 2.7.4.12, 2.7.4.13, 2.7.4.8
   ATP + dGMP <=> ADP + dGDP  (cytosol)
   Genes: ECP02994388_RS21840 or ECP02994388_RS24550
   Rhea 12700; KEGG R02090; MetaNetX MNXR97320

37. adenylate kinase (dGTP) (ADK9)
   AMP + dGTP <=> ADP + dGDP  (cytosol)
   Genes: 1116043.3.705_17.peg

38. Nucleoside-Diphosphate Kinase (ATP:dGDP) (NDPK5), EC 2.7.4.6
   ATP + dGDP <=> ADP + dGTP  (cytosol)
   Genes: ECP02994388_RS15280
   Rhea 27693; KEGG R01857; MetaNetX MNXR96118

39. Deoxyuridine Kinase (ATP:Deoxyuridine) (DURIK1), EC 2.7.1.145, 2.7.1.21
   ATP + Deoxyuridine => ADP + dUMP + H+  (cytosol)
   Genes: ECP02994388_RS08155
   Rhea 28209; KEGG R02099; MetaNetX MNXR97817

40. Thymidylate Synthase (TMDS), EC 2.1.1.45
   dUMP + 5,10-Methylenetetrahydrofolate => 7,8-Dihydrofolate + dTMP  (cytosol)
   Genes: 1116043.3.3250_20.peg
   KEGG R02101; MetaNetX MNXR104889

41. DTMP Kinase (DTMPK), EC 2.7.4.12, 2.7.4.13, 2.7.4.9
   ATP + dTMP => ADP + dTDP  (cytosol)
   Genes: ECP02994388_RS07270
   Rhea 13520; KEGG R02094; MetaNetX MNXR97804

42. adenylate kinase (dTTP) (ADK10)
   AMP + dTTP <=> ADP + dTDP  (cytosol)
   Genes: 1116043.3.705_17.peg

43. Nucleoside-Diphosphate Kinase (ATP:dTDP) (NDPK4), EC 2.7.4.6
   ATP + dTDP <=> ADP + dTTP  (cytosol)
   Genes: ECP02994388_RS15280
   Rhea 27685; KEGG R02093; MetaNetX MNXR101937

44. Deoxyuridine Phosphorylase (DURIPP), EC 2.4.2.1, 2.4.2.2, 2.4.2.3, 2.4.2.4
   Deoxyuridine + phosphate <=> 2-Deoxy-D-ribose 1-phosphate + uracil  (cytosol)
   Genes: ECP02994388_RS25935
   Rhea 22827; KEGG R02484; MetaNetX MNXR97818

45. guanosine-5-triphosphate,3-diphosphate diphosphatase (GTPDPDP), EC 3.6.1.40
   Guanosine 3-diphosphate 5-triphosphate + H2O => H+ + phosphate + Guanosine 3,5-bis(diphosphate)  (cytosol)
   Genes: ECP02994388_RS22635
   MetaNetX MNXR69191

46. guanosine-3,5-bis(diphosphate) 3-diphosphatase (PPGPPDP), EC 3.1.7.2
   H2O + Guanosine 3,5-bis(diphosphate) => GDP + Diphosphate  (cytosol)
   Genes: ECP02994388_RS16525 or ECP02994388_RS21850
   MetaNetX MNXR69771

47. Inosine hydrolase (INSH), EC 3.2.2.8
   H2O + Inosine => Hypoxanthine + D-ribose  (cytosol)
   Genes: ECP02994388_RS13530 or ECP02994388_RS01310
   MetaNetX MNXR69281

48. Nucleoside-Diphosphate Kinase (ATP:GDP) (NDPK1), EC 2.7.4.6
   ATP + GDP <=> ADP + GTP  (cytosol)
   Genes: ECP02994388_RS15280
   Rhea 27689; KEGG R00330; MetaNetX MNXR96119

49. 5-Nucleotidase (dAMP) (NTD6), EC 3.1.3.5, 3.1.3.89
   dAMP(2-) + H2O => 2-deoxyadenosine + phosphate  (cytosol)
   Genes: ECP02994388_RS03735
   Rhea 29374; KEGG R02088; MetaNetX MNXR102036

50. Deoxyadenosine Deaminase (DADA), EC 3.5.4.4
   2-deoxyadenosine + H2O + H+ => Deoxyinosine + Ammonium  (cytosol)
   Genes: ECP02994388_RS09855
   Rhea 28193; KEGG R02556; MetaNetX MNXR97076

51. 5-Nucleotidase (AMP) (NTD7), EC 3.1.3.5
   AMP + H2O => Adenosine + phosphate  (cytosol)
   Genes: ECP02994388_RS03735
   Rhea 29378; KEGG R00183; MetaNetX MNXR102037

52. 5-Nucleotidase (dGMP) (NTD8), EC 3.1.3.5, 3.1.3.89
   dGMP + H2O => Deoxyguanosine + phosphate  (cytosol)
   Genes: ECP02994388_RS03735
   Rhea 29382; KEGG R01968; MetaNetX MNXR102038

53. Ribonucleoside-Diphosphate Reductase (ADP) (RNDR1), EC 1.17.4.1
   ADP + Reduced thioredoxin => dADP + H2O + Oxidized thioredoxin  (cytosol)
   Genes: ECP02994388_RS13955 or (ECP02994388_RS15930 and ECP02994388_RS15925 and ECP02994388_RS15920) or ECP02994388_RS13950
   KEGG R02017; MetaNetX MNXR104060

54. adenylate kinase (dATP) (ADK7)
   AMP + dATP <=> ADP + dADP  (cytosol)
   Genes: 1116043.3.705_17.peg

55. guanylate kinase (GMPdATP) (GK2), EC 2.7.4.8
   dATP + GMP <=> dADP + GDP  (cytosol)
   Genes: ECP02994388_RS21840 or ECP02994388_RS24550
   MetaNetX MNXR69139

56. Nucleoside-Diphosphate Kinase (ATP:dADP) (NDPK8), EC 2.7.4.6
   ATP + dADP <=> ADP + dATP  (cytosol)
   Genes: ECP02994388_RS15280
   Rhea 27677; KEGG R01137; MetaNetX MNXR101940

57. ATP:AMP Phosphotransferase Ec:2.7.4.11 (r0345)
   ATP + dAMP(2-) <=> ADP + dADP  (cytosol)
   Genes: ECP02994388_RS03705
   MetaNetX MNXR68634

58. Ribonucleoside-Diphosphate Reductase (GDP) (RNDR2), EC 1.17.4.1
   GDP + Reduced thioredoxin => dGDP + H2O + Oxidized thioredoxin  (cytosol)
   Genes: ECP02994388_RS13955 or (ECP02994388_RS15920 and ECP02994388_RS15925 and ECP02994388_RS15930) or ECP02994388_RS13950
   KEGG R02019; MetaNetX MNXR104062

59. Ribonucleoside-Diphosphate Reductase (UDP) (RNDR4), EC 1.17.4.1
   Reduced thioredoxin + UDP => dUDP + H2O + Oxidized thioredoxin  (cytosol)
   Genes: ECP02994388_RS13955 or (ECP02994388_RS15930 and ECP02994388_RS15920 and ECP02994388_RS15925) or ECP02994388_RS13950
   KEGG R02018; MetaNetX MNXR104066

60. ribonucleoside-triphosphate reductase (ATP) (RNTR1), EC 1.17.4.2
   ATP + Reduced thioredoxin => dATP + H2O + Oxidized thioredoxin  (cytosol)
   Genes: ECP02994388_RS25275
   KEGG R02014; MetaNetX MNXR104070

61. ribonucleoside-triphosphate reductase (GTP) (RNTR2), EC 1.17.4.2
   GTP + Reduced thioredoxin => dGTP + H2O + Oxidized thioredoxin  (cytosol)
   Genes: ECP02994388_RS25275
   KEGG R02020; MetaNetX MNXR104073

62. Sulfate Adenylyltransferase (SADT), EC 2.7.7.4
   ATP + H+ + sulfate => 5-adenylyl sulfate(2-) + Diphosphate  (cytosol)
   Genes: 1116043.3.3162_9.peg or 1116043.3.3163_10.peg
   KEGG R00529; MetaNetX MNXR104240

63. Adenylyl-Sulfate Kinase (ADSK), EC 2.7.1.25
   5-adenylyl sulfate(2-) + ATP => ADP + H+ + Phosphoadenosine phosphosulfate  (cytosol)
   Genes: 1116043.3.3161.peg
   Rhea 24155; KEGG R00509; MetaNetX MNXR95159

64. Thymidine Kinase (ATP:Thymidine) (TMDK1), EC 2.7.1.145, 2.7.1.21
   ATP + Thymidine => ADP + dTMP + H+  (cytosol)
   Genes: ECP02994388_RS08155
   KEGG R01567; MetaNetX MNXR104885

65. UMP Kinase (UMPK), EC 2.7.4.14, 2.7.4.22, 2.7.4.4
   ATP + UMP <=> ADP + UDP  (cytosol)
   KEGG R00158; MetaNetX MNXR105118

66. Adenylosuccinate Synthase (ADSS), EC 6.3.4.4
   L-aspartate + GTP + IMP => N6-(1,2-Dicarboxyethyl)-AMP + GDP + 2 H+ + phosphate  (cytosol)
   Genes: 1116043.3.2104.peg
   Rhea 15756; KEGG R01135; MetaNetX MNXR95495

67. ITPcytidine 5-phosphotransferase (CYTDK3), EC 2.7.4.14
   Cytidine + ITP(3-) => CMP + H+ + IDP(3-)  (cytosol)
   Genes: ECP02994388_RS06310
   MetaNetX MNXR73711

68. Nucleoside-Diphosphate Kinase (ATP:IDP) (NDPK9), EC 2.7.4.6
   ATP + IDP(3-) <=> ADP + ITP(3-)  (cytosol)
   Genes: ECP02994388_RS15280
   Rhea 30350; KEGG R00722; MetaNetX MNXR101941

69. Guanylate Kinase (GMP:ATP) (GK1), EC 2.7.4.8
   ATP + GMP <=> ADP + GDP  (cytosol)
   Genes: ECP02994388_RS24550 or ECP02994388_RS21840
   Rhea 20783; KEGG R00332; MetaNetX MNXR100144

70. GMP Reductase (GMPR), EC 1.7.1.7
   GMP + 2 H+ + NADPH => IMP + NADP+ + Ammonium  (cytosol)
   Genes: 1116043.3.310.peg
   Rhea 17188; KEGG R01134; MetaNetX MNXR100382

71. IMP Dehydrogenase (IMPD), EC 1.1.1.205
   H2O + IMP + NAD+ => H+ + NADH + Xanthosine 5-phosphate  (cytosol)
   Genes: 1116043.3.2944_19.peg
   Rhea 11711; KEGG R01130; MetaNetX MNXR100830

72. GMP Synthase (GMPS2), EC 6.3.5.2
   ATP + L-glutamine + H2O + Xanthosine 5-phosphate => AMP + L-glutamate + GMP + 2 H+ + Diphosphate  (cytosol)
   Genes: 1116043.3.2945_17.peg
   Rhea 11683; KEGG R01231; MetaNetX MNXR100384

73. 5-Nucleotidase (GMP) (NTD9), EC 3.1.3.5
   GMP + H2O => Guanosine + phosphate  (cytosol)
   Genes: ECP02994388_RS03735
   Rhea 27717; KEGG R01227; MetaNetX MNXR100381

74. Guanosine ribohydrolase (GNNUC), EC 3.2.2.1
   Guanosine + H2O => Guanine + D-ribose  (cytosol)
   Genes: ECP02994388_RS13530 or ECP02994388_RS01310
   MetaNetX MNXR69180

75. guanosine kinase (GSNK), EC 2.7.1.73
   ATP + Guanosine => ADP + GMP + H+  (cytosol)
   Genes: ECP02994388_RS03720
   MetaNetX MNXR2817

76. 5-Nucleotidase (XMP) (NTD10), EC 3.1.3.5
   H2O + Xanthosine 5-phosphate => phosphate + xanthosine  (cytosol)
   Genes: ECP02994388_RS03735
   Rhea 28533; KEGG R02719; MetaNetX MNXR102029

77. Xanthosine hydrolase (XTSNH), EC 3.2.2.8
   H2O + xanthosine => D-ribose + Xanthine  (cytosol)
   Genes: ECP02994388_RS01310 or ECP02994388_RS13530
   MetaNetX MNXR70077